AGORA2 Mycobacterium abscessus 5S 0422: genome-scale metabolic model of Mycobacterium abscessus 5S 0422 (version 2.01)
AGORA2 reconstructs the metabolism of human-associated microbes: drafts from KBase/ModelSEED refined with the DEMETER pipeline (Heinken et al. 2023, PMID 36658342).

The model has 1327 reactions, 1171 metabolites and 1079 genes. Metabolites by compartment: cytoplasm 1040, extracellular 131.
Reactions are grouped by the subsystem they have in other AGORA2 strains.

Subsystems (reactions, genes):
- Fatty acid synthesis: 149, 97
- Exchange/demand reaction: 146, 110
- Glycerophospholipid metabolism: 144, 24
- Transport, extracellular: 136, 94
- Cell wall biosynthesis: 56, 21
- Nucleotide interconversion: 52, 38
- Valine, leucine, and isoleucine metabolism: 36, 70
- Vitamin B12 metabolism: 31, 23
- Respiration: 26, 45
- Glycolysis/gluconeogenesis: 24, 40
- Folate metabolism: 24, 19
- Citric acid cycle: 23, 28
- Arginine and proline metabolism: 23, 30
- Ubiquinone and other terpenoid-quinone biosynthesis: 19, 11
- Glycine, serine, alanine, and threonine metabolism: 18, 28
- Peptide metabolism: 18, 6
- Methionine and cysteine metabolism: 17, 20
- NAD metabolism: 17, 18
- Pentose phosphate pathway: 17, 18
- Phenylalanine metabolism: 16, 23
- Terpenoid backbone biosynthesis: 15, 9
- Purine catabolism: 14, 15
- Histidine metabolism: 13, 22
- Purine synthesis: 12, 17
- Thiamine metabolism: 12, 19
- Vitamin B2 metabolism: 12, 9
- Pyruvate metabolism: 11, 25
- CoA synthesis: 11, 11
- Glyoxylate and dicarboxylate metabolism: 11, 17
- Glutamate metabolism: 10, 17
- Aminosugar metabolism: 10, 10
- Heme synthesis: 10, 9
- Lysine metabolism: 9, 11
- Propanoate metabolism: 9, 47
- Tryptophan metabolism: 9, 24
- Fatty acid oxidation: 9, 24
- Alanine and aspartate metabolism: 9, 14
- Sulfur metabolism: 9, 24
- Pyrimidine synthesis: 9, 13
- Butanoate metabolism: 8, 33
- Vitamin B6 metabolism: 8, 13
- Biotin metabolism: 7, 5
- Nitrogen metabolism: 7, 4
- Pyrimidine catabolism: 7, 6
- Tyrosine metabolism: 6, 13
- Urea cycle: 6, 12
- Fructose and mannose metabolism: 6, 8
- Benzoate degradation: 5, 7
- Glutathione metabolism: 5, 9
- Beta-alanine metabolism: 5, 13
- Galactose metabolism: 5, 7
- Unassigned: 5, 3
- Drug metabolism: 4, 3
- Nucleotide salvage pathway: 4, 4
- Starch and sucrose metabolism: 4, 5
- Inositol phosphate metabolism: 4, 2
- Cholesterol metabolism: 3, 2
- Naphthalene degradation: 3, 2
- ROS detoxification: 3, 12
- Polycyclic aromatic hydrocarbon degradation: 2, 2
- Aminobenzoate degradation: 2, 2
- Pentose and glucuronate interconversions: 2, 3
- Oxidative phosphorylation: 2, 8
- Others: 2, 2
- Nucleotide sugar metabolism: 2, 2
- tRNA Charging: 2, 2
- Tetrahydrobiopterin metabolism: 2, 2
- Ascorbate and aldarate metabolism: 2, 1
- Squalene and cholesterol synthesis: 2, 2
- Carbon fixation pathways in prokaryotes: 1, 22
- Miscellaneous: 1, 5
- Selenoamino acid metabolism: 1, 2
- Biosynthesis of siderophore group nonribosomal peptides: 1, 1
- Lipopolysaccharide biosynthesis: 1, 1
- Reactions with no subsystem: 1, 0